AGORA 1.03 Blautia wexlerae DSM 19850: Pyruvate metabolism
Organism: Blautia wexlerae DSM 19850
22 reactions and 30 genes.

1. aldehyde dehydrogenase (aminoacetaldehyde, nad[c]) (AACGLYDH)
   Aminoacetaldehyde + H2O + NAD+ <-> Glycine + 2 H+ + NADH  (cytosol)
   Genes: g.207068.CDS.1651

2. acetaldehyde dehydrogenase (acetylating) (ACALD), EC 1.2.1.10
   acetaldehyde + CoA + NAD+ <-> Acetyl-CoA + H+ + NADH  (cytosol)
   Genes: g.207068.CDS.3033 or g.207068.CDS.2388

3. Acetyl-CoA:carbon-dioxide ligase (ADP-forming) (ACCOACL)
   Acetyl-CoA + Carboxybiotin-carboxyl-carrier protein -> Holocarboxylase (biotin covalent bound to Lys residue of apoC) + Malonyl-CoA  (cytosol)
   Genes: (g.207068.CDS.33 or g.207068.CDS.1801 or g.207068.CDS.1598) and g.207068.CDS.1598

4. Pyruvate-flavodoxin oxidoreductase (EC 1.2.7.-) (POR4)
   Acetyl-CoA + CO2 + Reduced ferredoxin <-> CoA + Oxidized ferredoxin + H+ + pyruvate  (cytosol)
   Genes: g.207068.CDS.1503

5. D-Lactate Dehydrogenase (LDH_D), EC 1.1.1.28
   (R)-lactate + NAD+ <-> H+ + NADH + pyruvate  (cytosol)
   Genes: g.207068.CDS.884 or g.207068.CDS.884

6. pyruvate formate lyase (PFL), EC 2.3.1.54
   CoA + pyruvate -> Acetyl-CoA + Formate  (cytosol)
   Genes: (g.207068.CDS.1375 or g.207068.CDS.2356 or g.207068.CDS.3488) or (g.207068.CDS.2004 or g.207068.CDS.3644 or g.207068.CDS.1693)

7. phosphotransacetylase (PTAr), EC 2.3.1.8
   Acetyl-CoA + phosphate <-> Acetyl phosphate + CoA  (cytosol)
   Genes: g.207068.CDS.541

8. acetate kinase (ACKr), EC 2.7.2.1, 2.7.2.15
   acetate + ATP <-> Acetyl phosphate + ADP  (cytosol)
   Genes: g.207068.CDS.226

9. acylphosphatase (2) (ACYP_2), EC 3.6.1.7
   Acetyl phosphate + H2O -> acetate + H+ + phosphate  (cytosol)
   Genes: g.207068.CDS.3102

10. Pyrophosphate:acetate phosphotransferase (PPIACPT)
   acetate + Diphosphate -> Acetyl phosphate + phosphate  (cytosol)
   Genes: g.207068.CDS.4376 or g.207068.CDS.1878

11. alcohol dehydrogenase (glycerol) (ALCD19), EC 1.1.1.21, 1.1.1.72
   D-Glyceraldehyde + H+ + NADH <-> Glycerol + NAD+  (cytosol)
   Genes: g.207068.CDS.3033 or g.207068.CDS.2388 or g.207068.CDS.1559 or g.207068.CDS.2324 or g.207068.CDS.916

12. alcohol dehydrogenase (butanol) (ALCD4), EC 1.1.1, 1.1.1.-
   butanol + NAD+ <-> Butanal + H+ + NADH  (cytosol)
   Genes: g.207068.CDS.2644 and unknown gene

13. Lactaldehyde reductase (glycolaldehyde) (LCAR2)
   glycolaldehyde + H+ + NADH <-> 1,2-Ethanediol + NAD+  (cytosol)
   Genes: g.207068.CDS.1408

14. L-Lactate dehydrogenase, irreversible (L_LACD)
   2 Ferricytochrome c + (S)-lactate -> 2 Ferrocytochrome C + 2 H+ + pyruvate  (cytosol)
   Genes: g.207068.CDS.13

15. L-Lactate dehydrogenase (ubiquinone) (L_LACD2), EC 1.1.2.3
   (S)-lactate + Ubiquinone-8 -> pyruvate + Ubiquinol-8  (cytosol)
   Genes: g.207068.CDS.13

16. L-Lactate dehydrogenase (menaquinone) (L_LACD3), EC 1.1.2.3
   (S)-lactate + Menaquinone 8 -> Menaquinol 8 + pyruvate  (cytosol)
   Genes: g.207068.CDS.13

17. Malic Enzyme (NADP) (ME2), EC 1.1.1.40
   (S)-malate(2-) + NADP+ -> CO2 + NADPH + pyruvate  (cytosol)
   Genes: g.207068.CDS.3655

18. Methylglyoxal Synthase (MGSA), EC 4.2.3.3
   Dihydroxyacetone phosphate -> methylglyoxal + phosphate  (cytosol)
   Genes: g.207068.CDS.675

19. Lactoylglutathione Lyase (LGTHL), EC 4.4.1.5
   Reduced glutathione + methylglyoxal -> (R)-S-lactoylglutathionate(1-)  (cytosol)
   Genes: g.207068.CDS.3875

20. Hydroxyacylglutathione Hydrolase (GLYOX), EC 3.1.2.6
   H2O + (R)-S-lactoylglutathionate(1-) -> Reduced glutathione + H+ + (R)-lactate  (cytosol)
   Genes: g.207068.CDS.1767 or g.207068.CDS.1304

21. D-Lactate dehydrogenase irreversible (D_LACD)
   2 Ferricytochrome c + (R)-lactate -> 2 Ferrocytochrome C + 2 H+ + pyruvate  (cytosol)
   Genes: g.207068.CDS.884

22. D-lactate dehydrogenase (LDH_D2)
   (R)-lactate + Ubiquinone-8 -> pyruvate + Ubiquinol-8  (cytosol)
   Genes: g.207068.CDS.884